Lactobacillus salivarius str. Ren (Tjmoutinho/Lactobacillus): Valine, leucine and isoleucine degradation
Organism: Ligilactobacillus salivarius str. Ren
4 reactions and 2 genes.
The model file names no subsystems; reactions are grouped by the subsystem or pathway that their identifiers have in BiGG, VMH, KEGG or MetaCyc, so a group may be only a fragment of its pathway.

1. (2S,3S)-3-hydroxy-2-methylbutanoyl-CoA:NAD+ oxidoreductase, EC 1.1.1.178, 1.1.1.35
   NAD + 2-methyl-3-hydroxy-butyryl-CoA <=> NADH + H+ + 2-Methylacetoacetyl-CoA  (cytosol)
   Genes: 1194971_._3_._peg_._144 or 1194971_._3_._peg_._144

2. L-Isoleucine:2-oxoglutarate aminotransferase, EC 2.6.1.42
   2-Oxoglutarate + L-Isoleucine <=> L-Glutamate + 3MOP  (cytosol)
   Genes: 1194971_._3_._peg_._68

3. L-Valine:2-oxoglutarate aminotransferase, EC 2.6.1.42, 2.6.1.6
   2-Oxoglutarate + L-Valine <=> L-Glutamate + 3-Methyl-2-oxobutanoate  (cytosol)
   Genes: 1194971_._3_._peg_._68

4. L-Leucine:2-oxoglutarate aminotransferase, EC 2.6.1.42, 2.6.1.6, 2.6.1.67
   2-Oxoglutarate + L-Leucine <=> L-Glutamate + 4MOP  (cytosol)
   Genes: 1194971_._3_._peg_._68